One subsystem of The Consensus Genome-Scale Metabolic Model of Yeast (hongzhonglu/digital_cell_course), a genome-scale metabolic model of Saccharomyces cerevisiae S288C: 5 reactions and 1 gene.

1. arabinose reductase, EC 1.1.1.-, 1.1.1.21
   H+ + L-arabinose + NADPH → L-arabinitol + NADP(+)  (cytoplasm)
   Genes: GRE3 [YHR104W]

2. L-arabinitol:NAD+ 4-oxidoreductase (L-xylulose-forming), EC 1.1.1.12
   L-arabinitol + NAD → H+ + NADH + L-xylulose  (cytoplasm)
   Note: added after the Biolog update (PR #149); rhea:16381;D-arabinose_C Source | MetaNetX ID curated (PR #220)

3. Xylitol:NADP+ 4-oxidoreductase (L-xylulose-forming), EC 1.1.1.10
   H+ + NADPH + L-xylulose ⇌ NADP(+) + xylitol  (cytoplasm)
   Note: added after the Biolog update (PR #149); rhea:17025;D-arabinose_C Source

4. xylose reductase, EC 1.1.1.-, 1.1.1.21
   D-xylose + H+ + NADPH → NADP(+) + xylitol  (cytoplasm)
   Genes: GRE3 [YHR104W]

5. D-arabinitol:NAT 4-oxidoreductase, EC 1.1.1.11
   NAD + D-arabinitol → D-xylulose + H+ + NADH  (cytoplasm)
   Note: added after the Biolog update (PR #149); rhea:17921;D-arabinose_C Source

Subsystem: Pentose and glucuronate interconversions